AGORA2 Streptococcus mutans NFSM2: Glyoxylate and dicarboxylate metabolism
Organism: Streptococcus mutans NFSM2
3 reactions and 5 genes.

1. Glycoaldehyde:CO2 ligase (GCALDL), EC 4.1.1.40
   Carbon dioxide + glycolaldehyde -> proton + 3-hydroxypyruvate  (cytosol)
   Genes: SMU52_RS02755 or WP_002263342.1

2. Glycerate Kinase (GLYCK2), EC 2.7.1.165, 2.7.1.31
   ATP + D-glycerate -> D-Glycerate 2-phosphate + ADP + proton  (cytosol)
   Genes: SMU52_RS06865

3. Phosphoglycolate Phosphatase (PGLYCP), EC 3.1.3.18
   2-phosphonatoglycolate(3-) + Water -> glycolate + hydrogenphosphate  (cytosol)
   Genes: SMU52_RS04155 or WP_002279736.1